One subsystem of Path2Models BMID000000140527, a genome-scale metabolic model of Corynebacterium glutamicum (strain ATCC 13032 / DSM 20300 / JCM 1318 / LMG 3730 / NCIMB 10025): 3 reactions and 5 genes.
The model assigns no subsystems; reactions are grouped by the KEGG pathway of their KEGG reaction, so a group may be only a fragment of its pathway. Arrows are two-way because the pipeline did not curate directions.

1. butanoyl-CoA:acetyl-CoA C-butanoyltransferase, EC 2.3.1.155, 2.3.1.16, 2.3.1.9
   CoA + 3-oxohexanoyl-CoA <=> acetyl-CoA(4-) + butanoyl-CoA  (intracellular)
   Genes: CGL_RS11860

2. Palmitoyl-CoA hydrolase, EC 3.1.2.2, 3.1.2.22
   H2O + palmitoyl-CoA <=> H(+) + palmitate + CoA  (intracellular)
   Genes: CGL_RS08305 or CGL_RS01490 or CGL_RS02045 or CGL_RS11385

3. (S)-Hydroxydecanoyl-CoA hydro-lyase, EC 4.2.1.17, 4.2.1.74
   H2O + trans-dec-2-enoyl-CoA <=> (S)-3-hydroxydecanoyl-CoA  (intracellular)

Subsystem: Fatty acid elongation